One subsystem of model_modified (SysBioChalmers/EnzymeConstrained_humanModels), a genome-scale metabolic model of Homo sapiens: 19 reactions and 22 genes.

- AMP + phytanoyl-CoA + PPi <=> ATP + CoA + phytanic acid in the cytosol. HMR_3480 (EC 6.2.1.24), encoded by SLC27A2. PMID 11356164.
- AMP + phytanoyl-CoA + PPi <=> ATP + CoA + phytanic acid in the peroxisome. HMR_3482 (EC 6.2.1.24), encoded by SLC27A2. PMID 11356164, 10198260.
- AKG + O2 + phytanoyl-CoA => 2-hydroxyphytanoyl-CoA + CO2 + succinate in the peroxisome. HMR_3484 (EC 1.14.11.18), encoded by PHYH. PMID 8954107, 16186124, 11555634.
- (2R,6S,10S)-pristanate + ATP + CoA <=> (2S)-pristanoyl-CoA + AMP + PPi in the peroxisome. HMR_3489 (EC 6.2.1.3), encoded by ACSL4 or ACSBG1 or ACOT2 or ACSL3 or ACSBG2 or SLC27A2 or ACSL1 or ACSL6 or ACOT4 or ACSL5 or MEIKIN. PMID 11356164.
- (2R)-pristanoyl-CoA <=> (2S)-pristanoyl-CoA in the peroxisome. Alpha-Methylacyl Coenzyme A Racemase (EC 5.1.99.4), encoded by AMACR. PMID 11060344, 11060359, 7649182.
- (2S)-pristanoyl-CoA + O2 => H2O2 + trans-2,3-dehydropristanoyl-CoA in the peroxisome. HMR_3498 (EC 1.3.3.6), encoded by ACOX3 or ACOX1. PMID 11356164, 9271077, 8387517, 8943006, 15599942.
- H2O + trans-2,3-dehydropristanoyl-CoA => 3-hydroxypristanoyl-CoA in the peroxisome. HMR_3501 (EC 4.2.1.17), encoded by HADHA or EHHADH or ECI1 or ECI2. PMID 11060359, 16385454, 8902629, 9089413.
- 3-hydroxypristanoyl-CoA + NAD+ => 3-ketopristanoyl-CoA + H+ + NADH in the peroxisome. HMR_3503 (EC 1.1.1.35, 1.1.1.211), encoded by ACAA1 or EHHADH or HSD17B4. PMID 11060359, 16385454, 8902629, 9089413.
- 3-ketopristanoyl-CoA + CoA => 4,8,12-trimethyltridecanoyl-CoA + propanoyl-CoA in the peroxisome. 4, 8, 12-Trimethyltridecanoyl Coenzyme A:Propanoyl Coenzyme A C2-4, 8, 12-Trimethyltridecanoyltransferase (EC 2.3.1.154), encoded by ACAA1 or MYO5B. PMID 10706581, 16685654.
- 4,8,12-trimethyltridecanoyl-CoA + O2 => (4R,8R,12R)-trimethyl-(2E)-tridecenoyl-CoA + H2O2 in the peroxisome. HMR_3506 (EC 1.3.3.6), encoded by ACOX3 or ACOX1. PMID 11356164, 9271077, 9469587.
- (4R,8R,12R)-trimethyl-(2E)-tridecenoyl-CoA + H2O => 3(R)-hydroxy-(4R,8R,12R)-trimethyl-tridecanoyl-CoA in the peroxisome. HMR_3508 (EC 4.2.1.17), encoded by HADHA or EHHADH or ECI1 or ECI2. PMID 11060359.
- 3(R)-hydroxy-(4R,8R,12R)-trimethyl-tridecanoyl-CoA + NAD+ => 3-oxo-(4R,8R,12R)-trimethyl-tridecanoyl-CoA + H+ + NADH in the peroxisome. HMR_3509 (EC 1.1.1.35, 1.1.1.211), encoded by ACAA1 or EHHADH or HSD17B4. PMID 11060359.
- 3-oxo-(4R,8R,12R)-trimethyl-tridecanoyl-CoA + CoA => (2R,6R,10R)-trimethyl-hendecanoyl-CoA + acetyl-CoA in the peroxisome. HMR_3510 (EC 2.3.1.16), encoded by ACAA1 or MYO5B. PMID 11060359.
- (2R,6R,10R)-trimethyl-hendecanoyl-CoA => (2S,6R,10R)-trimethyl-hendecanoyl-CoA in the peroxisome. HMR_3511 (EC 5.1.99.4), encoded by AMACR. PMID 11060359.
- (2S,6R,10R)-trimethyl-hendecanoyl-CoA + O2 => (2S,6R,10R)-trimethyl-(2E)-hendecenoyl-CoA + H2O2 in the peroxisome. HMR_3512 (EC 1.3.3.6), encoded by ACOX3 or ACOX1. PMID 11356164, 9271077.
- (2S,6R,10R)-trimethyl-(2E)-hendecenoyl-CoA + H2O => 3(R)-hydroxy-(2S,6R,10)-trimethyl-hendecanoyl-CoA in the peroxisome. HMR_3513 (EC 4.2.1.17), encoded by HADHA or EHHADH or ECI1 or ECI2. PMID 11060359.
- 3(R)-hydroxy-(2S,6R,10)-trimethyl-hendecanoyl-CoA + NAD+ => 3-oxo-(2S,6R,10R)-trimethyl-hendecanoyl-CoA + H+ + NADH in the peroxisome. HMR_3514 (EC 1.1.1.35, 1.1.1.211), encoded by ACAA1 or EHHADH or HSD17B4. PMID 11060359.
- 3-oxo-(2S,6R,10R)-trimethyl-hendecanoyl-CoA + CoA => 4(R),8-dimethyl-nonanoyl-CoA + propanoyl-CoA in the peroxisome. HMR_3515 (EC 2.3.1.154), encoded by ACAA1 or MYO5B. PMID 11060359.
- (2R)-pristanoyl-CoA + AMP + PPi <=> ATP + CoA + pristanic acid in the peroxisome. HMR_3493 (EC 6.2.1.-), encoded by SLC27A2. PMID 11356164, 10198260.

Subsystem: Beta oxidation of phytanic acid (peroxisomal)